Pathway: Microbial metabolism in diverse environments - Nostocoides sp. HKS02 (part 1 of 2)
KEGG pathway teh01120
Organism: Nostocoides sp. HKS02 (Prokaryotes > Bacteria > Actinomycetota > Nostocoides)
Derived from the reference map by orthology, which does not show that the pathway is active here.
Class: Pathway map

[Pentose phosphate pathway, non-oxidative phase, fructose-6P => ribose-5P (module M00007, complete in this genome)]
Step 1: D-Fructose 6-phosphate + D-Glyceraldehyde 3-phosphate <=> D-Erythrose 4-phosphate + D-Xylulose 5-phosphate (R01067, EC 2.2.1.1). Catalysed by transketolase: GKE56_04085.
Step 2: D-Erythrose 4-phosphate + D-Fructose 6-phosphate <=> Sedoheptulose 7-phosphate + D-Glyceraldehyde 3-phosphate. Sedoheptulose 7-phosphate + D-Glyceraldehyde 3-phosphate <=> D-Erythrose 4-phosphate + D-Fructose 6-phosphate (R08575, EC 2.2.1.2). Catalysed by transaldolase: tal (GKE56_04080).
Step 3: Sedoheptulose 7-phosphate + D-Glyceraldehyde 3-phosphate <=> D-Ribose 5-phosphate + D-Xylulose 5-phosphate (R01641, EC 2.2.1.1). Catalysed by transketolase: GKE56_04085.
Step 4: D-Xylulose 5-phosphate <=> D-Ribulose 5-phosphate. D-Ribulose 5-phosphate <=> D-Xylulose 5-phosphate (R01529, EC 5.1.3.1). Catalysed by ribulose-phosphate 3-epimerase: rpe (GKE56_03540).
Step 5: D-Ribulose 5-phosphate <=> D-Ribose 5-phosphate. D-Ribose 5-phosphate <=> D-Ribulose 5-phosphate (R01056, EC 5.3.1.6). Catalysed by ribose 5-phosphate isomerase B: GKE56_02110.

[Entner-Doudoroff pathway, glucose-6P => glyceraldehyde-3P + pyruvate (module M00008, complete in this genome)]
Step 1: beta-D-Glucose 6-phosphate <=> D-Glucono-1,5-lactone 6-phosphate. beta-D-Glucose 6-phosphate + NADP+ <=> D-Glucono-1,5-lactone 6-phosphate + NADPH + H+ (R02736, EC 1.1.1.363, 1.1.1.49). Catalysed by glucose-6-phosphate 1-dehydrogenase: GKE56_00490, GKE56_04070, zwf (GKE56_12660).
Step 2: D-Glucono-1,5-lactone 6-phosphate <=> 6-Phospho-D-gluconate. D-Glucono-1,5-lactone 6-phosphate + H2O <=> 6-Phospho-D-gluconate (R02035, EC 3.1.1.31). Catalysed by 6-phosphogluconolactonase: pgl (GKE56_04060).
Step 3: 6-Phospho-D-gluconate <=> 2-Dehydro-3-deoxy-6-phospho-D-gluconate. 6-Phospho-D-gluconate <=> 2-Dehydro-3-deoxy-6-phospho-D-gluconate + H2O (R02036, EC 4.2.1.12). Catalysed by phosphogluconate dehydratase: GKE56_15285.
Step 4: 2-Dehydro-3-deoxy-6-phospho-D-gluconate <=> D-Glyceraldehyde 3-phosphate + Pyruvate (R05605, EC 4.1.2.14). Catalysed by 2-dehydro-3-deoxyphosphogluconate aldolase / (4S)-4-hydroxy-2-oxoglutarate aldolase: eda (GKE56_15290), GKE56_15715.

[Reductive pentose phosphate cycle (Calvin cycle) (module M00165, partly present)]
Step 1: CO2 + D-Ribulose 1,5-bisphosphate <=> 3-Phospho-D-glycerate. Reaction R00024. No gene is listed for this step.
Step 2: 3-Phospho-D-glycerate <=> 3-Phospho-D-glyceroyl phosphate. ATP + 3-Phospho-D-glycerate <=> ADP + 3-Phospho-D-glyceroyl phosphate (R01512, EC 2.7.2.3). Catalysed by phosphoglycerate kinase: pgk (GKE56_04040).
Step 3: 3-Phospho-D-glyceroyl phosphate <=> D-Glyceraldehyde 3-phosphate. D-Glyceraldehyde 3-phosphate + Orthophosphate + NAD+ <=> 3-Phospho-D-glyceroyl phosphate + NADH + H+ (R01061, EC 1.2.1.12). Catalysed by glyceraldehyde 3-phosphate dehydrogenase (phosphorylating): gap (GKE56_04035).
Step 4: D-Glyceraldehyde 3-phosphate <=> Glycerone phosphate (R01015, EC 5.3.1.1). Catalysed by triosephosphate isomerase (TIM): GKE56_04045.
Step 5: D-Glyceraldehyde 3-phosphate + Glycerone phosphate <=> D-Fructose 1,6-bisphosphate. D-Fructose 1,6-bisphosphate <=> Glycerone phosphate + D-Glyceraldehyde 3-phosphate (R01068, EC 4.1.2.13). Catalysed by fructose-bisphosphate aldolase, class II: fbaA (GKE56_13695).
Step 6: D-Fructose 1,6-bisphosphate <=> D-Fructose 6-phosphate. D-Fructose 1,6-bisphosphate + H2O <=> D-Fructose 6-phosphate + Orthophosphate (R00762, EC 3.1.3.11). Catalysed by fructose-1,6-bisphosphatase II: glpX (GKE56_10160).
Step 7: D-Fructose 6-phosphate + D-Glyceraldehyde 3-phosphate <=> D-Erythrose 4-phosphate + D-Xylulose 5-phosphate. Reaction R01067 (GKE56_04085), as in step 1 of module M00007.
Step 8: D-Erythrose 4-phosphate + Glycerone phosphate <=> Sedoheptulose 1,7-bisphosphate. Sedoheptulose 1,7-bisphosphate <=> Glycerone phosphate + D-Erythrose 4-phosphate (R01829, EC 4.1.2.13). Catalysed by fructose-bisphosphate aldolase, class II: fbaA.
Step 9: From the product of step 7: D-Erythrose 4-phosphate + D-Fructose 6-phosphate <=> Sedoheptulose 7-phosphate + D-Glyceraldehyde 3-phosphate. Reaction R08575 (tal), as in step 2 of module M00007.
Step 10: From the product of step 8: Sedoheptulose 1,7-bisphosphate <=> Sedoheptulose 7-phosphate. Reaction R01845. No gene is listed for this step.
Step 11: Sedoheptulose 7-phosphate + D-Glyceraldehyde 3-phosphate <=> D-Ribose 5-phosphate + D-Xylulose 5-phosphate. Reaction R01641 (GKE56_04085), as in step 3 of module M00007.
Step 12: D-Ribose 5-phosphate <=> D-Ribulose 5-phosphate. Reaction R01056 (GKE56_02110), as in step 5 of module M00007.
Step 13: From the product of step 11: D-Xylulose 5-phosphate <=> D-Ribulose 5-phosphate. Reaction R01529 (rpe), as in step 4 of module M00007.
Step 14: D-Ribulose 5-phosphate <=> D-Ribulose 1,5-bisphosphate. Reaction R01523. No gene is listed for this step.

[Pentose phosphate pathway (Pentose phosphate cycle) (module M00004, partly present)]
Step 1: beta-D-Glucose 6-phosphate <=> D-Glucono-1,5-lactone 6-phosphate. Reaction R02736 (GKE56_00490, GKE56_04070, zwf), as in step 1 of module M00008. Alternatively: beta-D-Glucose 6-phosphate + NAD+ <=> D-Glucono-1,5-lactone 6-phosphate + NADH + H+ (R10907, EC 1.1.1.363). Catalysed by glucose-6-phosphate 1-dehydrogenase: GKE56_00490, GKE56_04070, zwf.
Step 2: D-Glucono-1,5-lactone 6-phosphate <=> 6-Phospho-D-gluconate. Reaction R02035 (pgl), as in step 2 of module M00008.
Step 3: 6-Phospho-D-gluconate <=> D-Ribulose 5-phosphate. Reaction R01528 or R10221. No gene is listed for this step.
Step 4: D-Ribulose 5-phosphate <=> D-Xylulose 5-phosphate. Reaction R01529 (rpe), as in step 4 of module M00007.
Step 5: From the product of step 3: D-Ribulose 5-phosphate <=> D-Ribose 5-phosphate. Reaction R01056 (GKE56_02110), as in step 5 of module M00007.
Step 6: D-Ribose 5-phosphate + D-Xylulose 5-phosphate <=> Sedoheptulose 7-phosphate + D-Glyceraldehyde 3-phosphate. Reaction R01641 (GKE56_04085), as in step 3 of module M00007.
Step 7: Sedoheptulose 7-phosphate + D-Glyceraldehyde 3-phosphate <=> D-Erythrose 4-phosphate + D-Fructose 6-phosphate. Reaction R08575 (tal), as in step 2 of module M00007.
Step 8: D-Erythrose 4-phosphate + D-Xylulose 5-phosphate <=> D-Fructose 6-phosphate + D-Glyceraldehyde 3-phosphate. Reaction R01067 (GKE56_04085), as in step 1 of module M00007.
Step 9: D-Fructose 6-phosphate <=> alpha-D-Glucose 6-phosphate. alpha-D-Glucose 6-phosphate <=> D-Fructose 6-phosphate (R13199, EC 5.3.1.9). Catalysed by glucose-6-phosphate isomerase: GKE56_04075.
Step 10: alpha-D-Glucose 6-phosphate <=> beta-D-Glucose 6-phosphate (R02739, EC 5.3.1.9). Catalysed by glucose-6-phosphate isomerase: GKE56_04075.

[Reductive citrate cycle (Arnon-Buchanan cycle) (module M00173, partly present)]
Step 1: Acetyl-CoA <=> Pyruvate. 2 Reduced ferredoxin + Acetyl-CoA + CO2 + 2 H+ <=> 2 Oxidized ferredoxin + Pyruvate + CoA (R01196, EC 1.2.7.11). Catalysed by 2-oxoglutarate/2-oxoacid ferredoxin oxidoreductase subunit alpha: GKE56_10770; 2-oxoglutarate/2-oxoacid ferredoxin oxidoreductase subunit beta: GKE56_10775.
Step 2: Pyruvate <=> Phosphoenolpyruvate. ATP + Pyruvate + H2O <=> AMP + Phosphoenolpyruvate + Orthophosphate (R00199, EC 2.7.9.2). Catalysed by pyruvate, water dikinase: ppsA (GKE56_15770).
Step 3: Phosphoenolpyruvate <=> Oxaloacetate. Reaction R00345. No gene is listed for this step.
Alternative to steps 2-3: Pyruvate <=> Oxaloacetate. ATP + Pyruvate + HCO3- <=> ADP + Orthophosphate + Oxaloacetate (R00344, EC 6.4.1.1). Catalysed by pyruvate carboxylase: GKE56_01555.
Step 4: Oxaloacetate <=> (S)-Malate. (S)-Malate + NAD+ <=> Oxaloacetate + NADH + H+ (R00342, EC 1.1.1.37). Catalysed by malate dehydrogenase: GKE56_00190.
Step 5: (S)-Malate <=> Fumarate. Reaction R01082. No gene is listed for this step.
Step 6: Fumarate <=> Succinate. Quinone + Succinate <=> Hydroquinone + Fumarate (R02164, EC 1.3.5.1). Catalysed by succinate dehydrogenase flavoprotein subunit: GKE56_00275, GKE56_03230; succinate dehydrogenase iron-sulfur subunit: sdhB (GKE56_00270), GKE56_03235; succinate dehydrogenase cytochrome b subunit: sdhC (GKE56_00285); succinate dehydrogenase membrane anchor subunit: GKE56_00280.
Step 7: Succinate <=> Succinyl-CoA. ATP + Succinate + CoA <=> ADP + Orthophosphate + Succinyl-CoA (R00405, EC 6.2.1.5). Catalysed by succinyl-CoA synthetase alpha subunit: sucD (GKE56_00045); succinyl-CoA synthetase beta subunit: sucC (GKE56_00040).
Step 8: Succinyl-CoA <=> 2-Oxoglutarate. 2 Reduced ferredoxin + Succinyl-CoA + CO2 + 2 H+ <=> 2 Oxidized ferredoxin + 2-Oxoglutarate + CoA (R01197, EC 1.2.7.11, 1.2.7.3). Catalysed by 2-oxoglutarate/2-oxoacid ferredoxin oxidoreductase subunit alpha: GKE56_10770; 2-oxoglutarate/2-oxoacid ferredoxin oxidoreductase subunit beta: GKE56_10775.
Step 9: 2-Oxoglutarate <=> Isocitrate. Isocitrate + NADP+ <=> 2-Oxoglutarate + CO2 + NADPH + H+ (R00267, EC 1.1.1.42). Catalysed by isocitrate dehydrogenase: GKE56_00205.
Step 10: Isocitrate <=> cis-Aconitate. Isocitrate <=> cis-Aconitate + H2O (R01900, EC 4.2.1.3). Catalysed by aconitate hydratase A / 2-methylisocitrate dehydratase: acnA (GKE56_06100).
Step 11: cis-Aconitate <=> Citrate. Citrate <=> cis-Aconitate + H2O (R01325, EC 4.2.1.3). Catalysed by aconitate hydratase A / 2-methylisocitrate dehydratase: acnA.
Step 12: Citrate <=> (3S)-Citryl-CoA. Reaction R01322. No gene is listed for this step.
Step 13: (3S)-Citryl-CoA <=> Oxaloacetate + Acetyl-CoA. Reaction R00354. No gene is listed for this step.

[Phenylacetate degradation, phenylaxetate => acetyl-CoA/succinyl-CoA (module M00878, partly present)]
Step 1: Phenylacetic acid <=> Phenylacetyl-CoA. ATP + Phenylacetic acid + CoA <=> AMP + Diphosphate + Phenylacetyl-CoA (R02539, EC 6.2.1.30). Catalysed by phenylacetate-CoA ligase: paaF (GKE56_11230).
Step 2: Phenylacetyl-CoA <=> 2-(1,2-Epoxy-1,2-dihydrophenyl)acetyl-CoA. Phenylacetyl-CoA + Oxygen + NADPH + H+ <=> 2-(1,2-Epoxy-1,2-dihydrophenyl)acetyl-CoA + H2O + NADP+ (R09838, EC 1.14.13.149). Catalysed by ring-1,2-phenylacetyl-CoA epoxidase subunit PaaB: GKE56_02350; ring-1,2-phenylacetyl-CoA epoxidase subunit PaaD: paaJ (GKE56_02360).
Step 3: 2-(1,2-Epoxy-1,2-dihydrophenyl)acetyl-CoA <=> 2-Oxepin-2(3H)-ylideneacetyl-CoA (R09837, EC 5.3.3.18). Catalysed by 2-(1,2-epoxy-1,2-dihydrophenyl)acetyl-CoA isomerase: GKE56_09950.
Step 4: 2-Oxepin-2(3H)-ylideneacetyl-CoA <=> 3-Oxo-5,6-dehydrosuberyl-CoA semialdehyde. Reaction R09836. No gene is listed for this step.
Step 5: 3-Oxo-5,6-dehydrosuberyl-CoA semialdehyde <=> 3-Oxo-5,6-dehydrosuberyl-CoA. Reaction R09820. No gene is listed for this step.
Step 6: 3-Oxo-5,6-dehydrosuberyl-CoA <=> 5-Carboxy-2-pentenoyl-CoA. 3-Oxo-5,6-dehydrosuberyl-CoA + CoA <=> 5-Carboxy-2-pentenoyl-CoA + Acetyl-CoA (R09839, EC 2.3.1.223). Catalysed by 2-(1,2-epoxy-1,2-dihydrophenyl)acetyl-CoA isomerase: GKE56_09950.
Step 7: 5-Carboxy-2-pentenoyl-CoA <=> (3S)-3-Hydroxyadipyl-CoA. 5-Carboxy-2-pentenoyl-CoA + H2O <=> (3S)-3-Hydroxyadipyl-CoA (R06942, EC 4.2.1.17). Catalysed by enoyl-CoA hydratase: GKE56_01440.
Step 8: (3S)-3-Hydroxyadipyl-CoA <=> 3-Oxoadipyl-CoA. (3S)-3-Hydroxyadipyl-CoA + NAD+ <=> 3-Oxoadipyl-CoA + NADH + H+ (R06941, EC 1.1.1.157). Catalysed by 3-hydroxybutyryl-CoA dehydrogenase: GKE56_08410.
Step 9: 3-Oxoadipyl-CoA <=> Succinyl-CoA. Succinyl-CoA + Acetyl-CoA <=> CoA + 3-Oxoadipyl-CoA (R00829, EC 2.3.1.16). Catalysed by acetyl-CoA acyltransferase: GKE56_06065.

[Assimilatory nitrate reduction, nitrate => ammonia (module M00531, partly present)]
Step 1: Nitrate <=> Nitrite. Nitrite + Acceptor + H2O <=> Nitrate + Reduced acceptor (R00798, EC 1.7.99.-). Catalysed by assimilatory nitrate reductase electron transfer subunit: GKE56_01715; assimilatory nitrate reductase catalytic subunit: GKE56_01720.
Step 2: Nitrite <=> Ammonia. Ammonia + 3 NAD+ + 2 H2O <=> Nitrite + 3 NADH + 3 H+ (R00787, EC 1.7.1.15). Catalysed by nitrite reductase (NADH) large subunit: nirB (GKE56_01710); nitrite reductase (NADH) small subunit: nirD (GKE56_01705).

[Further reactions]
Acetyl-CoA <=> Malonyl-CoA. ATP + Acetyl-CoA + HCO3- <=> ADP + Orthophosphate + Malonyl-CoA (R00742, EC 6.4.1.2). Catalysed by acetyl-CoA/propionyl-CoA/long-chain acyl-CoA carboxylase, biotin carboxylase, biotin carboxyl carrier protein: GKE56_00480.
3-Hydroxypropionyl-CoA <=> Propenoyl-CoA. 3-Hydroxypropionyl-CoA <=> Propenoyl-CoA + H2O (R03045, EC 4.2.1.17). Catalysed by enoyl-CoA hydratase: GKE56_01440.
Propanoyl-CoA <=> (S)-Methylmalonyl-CoA. ATP + Propanoyl-CoA + HCO3- <=> ADP + Orthophosphate + (S)-Methylmalonyl-CoA (R01859, EC 6.4.1.3). Catalysed by acetyl-CoA/propionyl-CoA/long-chain acyl-CoA carboxylase, biotin carboxylase, biotin carboxyl carrier protein: GKE56_00480; propionyl-CoA/long-chain acyl-CoA carboxylase carboxyl transferase subunit: GKE56_00550; acyl-CoA carboxylase epsilon subunit: GKE56_00545.
(S)-Methylmalonyl-CoA <=> (R)-Methylmalonyl-CoA. (R)-Methylmalonyl-CoA <=> (S)-Methylmalonyl-CoA (R02765, EC 5.1.99.1). Catalysed by methylmalonyl-CoA/ethylmalonyl-CoA epimerase: mce (GKE56_08390).
(R)-Methylmalonyl-CoA <=> Succinyl-CoA (R00833, EC 5.4.99.2). Catalysed by methylmalonyl-CoA mutase, N-terminal domain: GKE56_00315.
L-Malyl-CoA <=> Acetyl-CoA + Glyoxylate (R00473, EC 4.1.3.24). Catalysed by malyl-CoA/(S)-citramalyl-CoA lyase: GKE56_09880.
Propanoyl-CoA <=> L-erythro-3-Methylmalyl-CoA. Propanoyl-CoA + Glyoxylate <=> L-erythro-3-Methylmalyl-CoA (R00934, EC 4.1.3.24). Catalysed by malyl-CoA/(S)-citramalyl-CoA lyase: GKE56_09880.
(3S)-Citramalyl-CoA <=> Acetyl-CoA + Pyruvate (R00237, EC 4.1.3.25). Catalysed by malyl-CoA/(S)-citramalyl-CoA lyase: GKE56_09880.
Crotonoyl-CoA <=> (S)-3-Hydroxybutanoyl-CoA. (S)-3-Hydroxybutanoyl-CoA <=> Crotonoyl-CoA + H2O (R03026, EC 4.2.1.17). Catalysed by enoyl-CoA hydratase: GKE56_01440.
Acetoacetyl-CoA <=> Acetyl-CoA. 2 Acetyl-CoA <=> CoA + Acetoacetyl-CoA (R00238, EC 2.3.1.16, 2.3.1.9). Catalysed by acetyl-CoA C-acetyltransferase: GKE56_01315, GKE56_05260, GKE56_16175; acetyl-CoA acyltransferase: GKE56_06065.
(2S)-Ethylmalonyl-CoA <=> (2R)-Ethylmalonyl-CoA (R09979, EC 5.1.99.1). Catalysed by methylmalonyl-CoA/ethylmalonyl-CoA epimerase: mce.
(2R)-Ethylmalonyl-CoA <=> (2S)-Methylsuccinyl-CoA (R09292, EC 5.4.99.63). Catalysed by ethylmalonyl-CoA mutase: GKE56_08435.
Oxaloacetate + Acetyl-CoA <=> Citrate. Citrate + CoA <=> Acetyl-CoA + H2O + Oxaloacetate (R00351, EC 2.3.3.1). Catalysed by citrate synthase: GKE56_15255.
Isocitrate <=> Oxalosuccinate. Isocitrate + NADP+ <=> Oxalosuccinate + NADPH + H+ (R01899, EC 1.1.1.42). Catalysed by isocitrate dehydrogenase: GKE56_00205.
Oxalosuccinate <=> 2-Oxoglutarate. Oxalosuccinate <=> 2-Oxoglutarate + CO2 (R00268, EC 1.1.1.42). Catalysed by isocitrate dehydrogenase: GKE56_00205.
2-Oxoglutarate <=> L-Glutamate. L-Glutamate + NADP+ + H2O <=> 2-Oxoglutarate + Ammonia + NADPH + H+ (R00248, EC 1.4.1.13). Catalysed by glutamate synthase (NADPH) small chain: gltD (GKE56_03675).
5-Aminopentanoate <=> 5-Oxopentanoate. 5-Aminopentanoate + 2-Oxoglutarate <=> 5-Oxopentanoate + L-Glutamate (R02274, EC 2.6.1.48). Catalysed by 4-aminobutyrate aminotransferase / (S)-3-amino-2-methylpropionate transaminase / 5-aminovalerate transaminase: gabT (GKE56_15025).
5-Oxopentanoate <=> Glutarate. 5-Oxopentanoate + NAD+ + H2O <=> Glutarate + NADH + H+ (R02401, EC 1.2.1.20). Catalysed by succinate-semialdehyde dehydrogenase / glutarate-semialdehyde dehydrogenase: GKE56_07780, GKE56_10670.
(S)-2-Hydroxyglutarate <=> 2-Oxoglutarate. (S)-2-Hydroxyglutarate + Quinone <=> 2-Oxoglutarate + Hydroquinone (R12217, EC 1.1.5.13). Catalysed by (S)-2-hydroxyglutarate dehydrogenase: lhgO (GKE56_10185).
Glutaryl-CoA <=> Crotonoyl-CoA. Glutaryl-CoA + Electron-transferring flavoprotein <=> Crotonoyl-CoA + Reduced electron-transferring flavoprotein + CO2 (R02488, EC 1.3.8.6). Catalysed by glutaryl-CoA dehydrogenase: GKE56_05525.
Glycine <=> L-Serine. 5,10-Methylenetetrahydrofolate + Glycine + H2O <=> Tetrahydrofolate + L-Serine (R00945, EC 2.1.2.1). Catalysed by glycine hydroxymethyltransferase: GKE56_08520.
trans-Cinnamate <=> cis-3-(3-Carboxyethenyl)-3,5-cyclohexadiene-1,2-diol. trans-Cinnamate + Oxygen + NADH + H+ <=> cis-3-(3-Carboxyethenyl)-3,5-cyclohexadiene-1,2-diol + NAD+ (R06783, EC 1.14.12.19). Catalysed by 3-phenylpropionate/trans-cinnamate dioxygenase ferredoxin reductase component: GKE56_02315; 3-phenylpropionate/trans-cinnamate dioxygenase ferredoxin component: GKE56_04145.
Acetate <=> Acetyl-CoA. ATP + Acetate + CoA <=> AMP + Diphosphate + Acetyl-CoA (R00235, EC 6.2.1.1). Catalysed by acetyl-CoA synthetase: acs (GKE56_11645), GKE56_11830.
10-Formyltetrahydrofolate <=> 5,10-Methenyltetrahydrofolate. 5,10-Methenyltetrahydrofolate + H2O <=> 10-Formyltetrahydrofolate + H+ (R01655, EC 3.5.4.9). Catalysed by methylenetetrahydrofolate dehydrogenase (NADP+) / methenyltetrahydrofolate cyclohydrolase: GKE56_00180.
5,10-Methenyltetrahydrofolate <=> 5,10-Methylenetetrahydrofolate. 5,10-Methylenetetrahydrofolate + NADP+ <=> 5,10-Methenyltetrahydrofolate + NADPH (R01220, EC 1.5.1.5). Catalysed by methylenetetrahydrofolate dehydrogenase (NADP+) / methenyltetrahydrofolate cyclohydrolase: GKE56_00180.
5,10-Methylenetetrahydrofolate <=> 5-Methyltetrahydrofolate. 5-Methyltetrahydrofolate + NAD+ <=> 5,10-Methylenetetrahydrofolate + NADH + H+ (R07168, EC 1.5.1.54). Catalysed by methylenetetrahydrofolate reductase (NADH): metF (GKE56_06315).
(2S)-2-Phospholactate <=> (2S)-Lactyl-2-diphospho-5'-guanosine. (2S)-2-Phospholactate + GTP <=> (2S)-Lactyl-2-diphospho-5'-guanosine + Diphosphate (R09397, EC 2.7.7.68). Catalysed by 2-phospho-L-lactate/phosphoenolpyruvate guanylyltransferase: cofC (GKE56_08190).
(2S)-Lactyl-2-diphospho-5'-guanosine + 7,8-Didemethyl-8-hydroxy-5-deazariboflavin <=> Coenzyme F420-0. 7,8-Didemethyl-8-hydroxy-5-deazariboflavin + (2S)-Lactyl-2-diphospho-5'-guanosine <=> Coenzyme F420-0 + GMP (R09398, EC 2.7.8.28). Catalysed by LPPG:FO 2-phospho-L-lactate transferase: GKE56_00815.
(2R)-3-Sulfolactate <=> 3-Sulfopyruvate. (2R)-3-Sulfolactate + NAD+ <=> 3-Sulfopyruvate + NADH + H+ (R07136, EC 1.1.1.37). Catalysed by malate dehydrogenase: GKE56_00190.
D-Galactonate <=> 2-Dehydro-3-deoxy-D-galactonate. D-Galactonate <=> 2-Dehydro-3-deoxy-D-galactonate + H2O (R03033, EC 4.2.1.6). Catalysed by galactonate dehydratase: dgoD (GKE56_15725).
L-Aspartate <=> 4-Phospho-L-aspartate. ATP + L-Aspartate <=> ADP + 4-Phospho-L-aspartate (R00480, EC 2.7.2.4). Catalysed by aspartate kinase: GKE56_11860.
4-Phospho-L-aspartate <=> L-Aspartate 4-semialdehyde. L-Aspartate 4-semialdehyde + Orthophosphate + NADP+ <=> 4-Phospho-L-aspartate + NADPH + H+ (R02291, EC 1.2.1.11). Catalysed by aspartate-semialdehyde dehydrogenase: GKE56_02640, GKE56_11855.
L-Ribulose 5-phosphate <=> D-Xylulose 5-phosphate (R05850, EC 5.1.3.4). Catalysed by L-ribulose-5-phosphate 4-epimerase: GKE56_10895.
2-Dehydro-3-deoxy-D-gluconate <=> 2-Dehydro-3-deoxy-6-phospho-D-gluconate. ATP + 2-Dehydro-3-deoxy-D-gluconate <=> ADP + 2-Dehydro-3-deoxy-6-phospho-D-gluconate (R01541, EC 2.7.1.45). Catalysed by 2-dehydro-3-deoxygluconokinase: GKE56_15710.
3-Oxopropanoate <=> Acetyl-CoA. 3-Oxopropanoate + CoA + NAD+ <=> Acetyl-CoA + CO2 + NADH + H+ (R00705, EC 1.2.1.18, 1.2.1.27). Catalysed by malonate-semialdehyde dehydrogenase (acetylating) / methylmalonate-semialdehyde dehydrogenase: mmsA (GKE56_12270).
3-Oxopropanoate <=> Acetyl-CoA. 3-Oxopropanoate + CoA + NADP+ <=> Acetyl-CoA + CO2 + NADPH + H+ (R00706, EC 1.2.1.18). Catalysed by malonate-semialdehyde dehydrogenase (acetylating) / methylmalonate-semialdehyde dehydrogenase: mmsA.
Sulfate <=> Adenylyl sulfate. ATP + Sulfate <=> Diphosphate + Adenylyl sulfate (R00529, EC 2.7.7.4). Catalysed by sulfate adenylyltransferase subunit 1: GKE56_04205; sulfate adenylyltransferase subunit 2: cysD (GKE56_04200).
3'-Phosphoadenylyl sulfate <=> Sulfite. Thioredoxin + 3'-Phosphoadenylyl sulfate <=> Thioredoxin disulfide + Sulfite + Adenosine 3',5'-bisphosphate (R02021, EC 1.8.4.8). Catalysed by phosphoadenosine phosphosulfate reductase: GKE56_04195.
(Z)-But-2-ene-1,2,3-tricarboxylate <=> (2S,3R)-3-Hydroxybutane-1,2,3-tricarboxylate. (2S,3R)-3-Hydroxybutane-1,2,3-tricarboxylate <=> (Z)-But-2-ene-1,2,3-tricarboxylate + H2O (R04425, EC 4.2.1.99). Catalysed by aconitate hydratase A / 2-methylisocitrate dehydratase: acnA.
Acetaldehyde <=> Acetate. Acetaldehyde + NAD+ + H2O <=> Acetate + NADH + H+ (R00710, EC 1.2.1.3). Catalysed by aldehyde dehydrogenase (NAD+): GKE56_00430.
Glycolate <=> Glyoxylate. Glycolate + Oxygen <=> Glyoxylate + Hydrogen peroxide (R00475, EC 1.1.3.15). Catalysed by glycolate dehydrogenase FAD-linked subunit: GKE56_02240.
Glycolate <=> Glyoxylate. Glycolate + Acceptor <=> Glyoxylate + Reduced acceptor (R00476, EC 1.1.99.14). Catalysed by glycolate dehydrogenase FAD-linked subunit: GKE56_02240.
Fumarate + Acetoacetate <=> 4-Fumarylacetoacetate. Acetoacetate + Fumarate <=> 4-Fumarylacetoacetate + H2O (R01364, EC 3.7.1.2). Catalysed by fumarylacetoacetase: fahA (GKE56_01680).
Pyruvate <=> Phosphoenolpyruvate. ATP + Pyruvate <=> ADP + Phosphoenolpyruvate (R00200, EC 2.7.1.40). Catalysed by pyruvate kinase: pyk (GKE56_03680).
Phosphoenolpyruvate <=> Enolpyruvoyl-2-diphospho-5'-guanosine. Phosphoenolpyruvate + GTP <=> Enolpyruvoyl-2-diphospho-5'-guanosine + Diphosphate (R12646, EC 2.7.7.105). Catalysed by 2-phospho-L-lactate/phosphoenolpyruvate guanylyltransferase: cofC.
Enolpyruvoyl-2-diphospho-5'-guanosine + 7,8-Didemethyl-8-hydroxy-5-deazariboflavin <=> Dehydro coenzyme F420-0. Enolpyruvoyl-2-diphospho-5'-guanosine + 7,8-Didemethyl-8-hydroxy-5-deazariboflavin <=> GMP + Dehydro coenzyme F420-0 (R12648, EC 2.7.8.28). Catalysed by LPPG:FO 2-phospho-L-lactate transferase: GKE56_00815.
Pyruvate <=> Acetyl-CoA. Pyruvate + CoA + NAD+ <=> Acetyl-CoA + CO2 + NADH + H+ (R00209, EC 1.2.1.104). Catalysed by pyruvate dehydrogenase E1 component: aceE (GKE56_02880); dihydrolipoyl dehydrogenase: lpdA (GKE56_02290), lpdA (GKE56_06635).
Succinate semialdehyde <=> Succinate. Succinate semialdehyde + NAD+ + H2O <=> Succinate + NADH + H+ (R00713, EC 1.2.1.16). Catalysed by succinate-semialdehyde dehydrogenase / glutarate-semialdehyde dehydrogenase: GKE56_07780, GKE56_10670.
